Pathway: Metabolic pathways - Flavobacterium commune (part 6 of 6)
KEGG pathway fcm01100
Organism: Flavobacterium commune (Prokaryotes > Bacteria > Bacteroidota > Flavobacterium)
Genes are placed on KEGG's reference pathway by orthology. The organism may not use every step.

## Further reactions
Nicotinate D-ribonucleoside <=> Nicotinate. Nicotinate D-ribonucleoside + Orthophosphate <=> Nicotinate + alpha-D-Ribose 1-phosphate + H+ (R02295, EC 2.4.2.1). Catalysed by purine-nucleoside phosphorylase: BIW12_11715.
NAD+ <=> NADP+. ATP + NAD+ <=> ADP + NADP+ (R00104, EC 2.7.1.23). Catalysed by NAD+ kinase: BIW12_08905.
NAD+ <=> Nicotinamide. NAD+ + Histone N6-acetyl-L-lysine + H2O <=> Nicotinamide + Histone-L-lysine + O-Acetyl-ADP-ribose + H+ (R10633, EC 2.3.1.286). Catalysed by NAD-dependent protein deacetylase/lipoamidase: BIW12_01790.
NAD+ <=> Nicotinamide. NAD+ + Protein N6-acetyl-L-lysine + H2O <=> Nicotinamide + Protein lysine + O-Acetyl-ADP-ribose + H+ (R10634, EC 2.3.1.286). Catalysed by NAD-dependent protein deacetylase/lipoamidase: BIW12_01790.
dGDP <=> dGTP. dGTP + Pyruvate <=> dGDP + Phosphoenolpyruvate (R01858, EC 2.7.1.40). Catalysed by pyruvate kinase: BIW12_05615.
dGDP <=> dGMP. ATP + dGMP <=> ADP + dGDP (R02090, EC 2.7.4.8). Catalysed by guanylate kinase: BIW12_07265.
dCDP <=> dCMP. ATP + dCMP <=> ADP + dCDP (R01665, EC 2.7.4.25). Catalysed by CMP/dCMP kinase: BIW12_14015.
L-Alanine <=> Pyruvate. L-Alanine + NAD+ + H2O <=> Pyruvate + Ammonia + NADH + H+ (R00396, EC 1.4.1.1). Catalysed by alanine dehydrogenase: BIW12_14390.
L-Alanine <=> D-Alanine (R00401, EC 5.1.1.1). Catalysed by Alr-MurF fusion protein: BIW12_04915.
Indole <=> L-Tryptophan. L-Serine + Indole <=> L-Tryptophan + H2O (R00674, EC 4.2.1.20). Catalysed by tryptophan synthase alpha chain: BIW12_01880; tryptophan synthase beta chain: BIW12_01870.
Pyridoxal phosphate <=> Pyridoxamine phosphate. Pyridoxamine phosphate + H2O + Oxygen <=> Pyridoxal phosphate + Ammonia + Hydrogen peroxide (R00277, EC 1.4.3.5). Catalysed by pyridoxamine 5'-phosphate oxidase: BIW12_00585.
Thymidine <=> dTMP. ATP + Thymidine <=> ADP + dTMP (R01567, EC 2.7.1.21). Catalysed by thymidine kinase: BIW12_07750.
dTTP <=> dTMP. dTTP + H2O <=> dTMP + Diphosphate (R11323, EC 3.6.1.-). Catalysed by nucleoside triphosphate pyrophosphatase: BIW12_12560.
Thymidine <=> dTMP. dTMP + H2O <=> Thymidine + Orthophosphate (R01569, EC 3.1.3.5). Catalysed by 5'-nucleotidase: BIW12_08685; 5'/3'-nucleotidase: BIW12_04300.
7,8-Diaminononanoate <=> 8-Amino-7-(carboxyamino)nonanoate. 7,8-Diaminononanoate + CO2 <=> 8-Amino-7-(carboxyamino)nonanoate (R12933, EC 6.3.3.3). Catalysed by dethiobiotin synthetase: BIW12_05525.
3-Hydroxypimeloyl-CoA <=> 3-Oxopimeloyl-CoA. 3-Hydroxypimeloyl-CoA + NAD+ <=> 3-Oxopimeloyl-CoA + NADH + H+ (R05305, EC 1.1.1.35). Catalysed by 3-hydroxyacyl-CoA dehydrogenase: BIW12_01350.
3-Oxopimeloyl-CoA <=> Glutaryl-CoA. 3-Oxopimeloyl-CoA + CoA <=> Glutaryl-CoA + Acetyl-CoA (R05586, EC 2.3.1.16). Catalysed by acetyl-CoA acyltransferase: BIW12_01355.
Biotin <=> Biotinyl-5'-AMP. ATP + Biotin <=> Diphosphate + Biotinyl-5'-AMP (R01074, EC 6.3.4.15). Catalysed by BirA family transcriptional regulator, biotin operon repressor / biotin---[acetyl-CoA-carboxylase] ligase: BIW12_12110.
Biotinyl-5'-AMP <=> Holo-[carboxylase]. Biotinyl-5'-AMP + Apo-[carboxylase] <=> AMP + Holo-[carboxylase] (R05145, EC 6.3.4.15). Catalysed by BirA family transcriptional regulator, biotin operon repressor / biotin---[acetyl-CoA-carboxylase] ligase: BIW12_12110.
HCO3- <=> CO2. HCO3- + H+ <=> CO2 + H2O (R10092, EC 4.2.1.1). Catalysed by carbonic anhydrase: BIW12_01330, BIW12_01385.
Starch <=> alpha-D-Glucose. Starch + H2O <=> D-Glucose + Starch (R01790, EC 3.2.1.3). Catalysed by glucan 1,4-alpha-glucosidase: BIW12_07685.
Maltose <=> D-Glucose. Maltose + H2O <=> 2 D-Glucose (R00028, EC 3.2.1.20). Catalysed by alpha-glucosidase: BIW12_00130, BIW12_13630.
4a-Hydroxytetrahydrobiopterin <=> Dihydrobiopterin. 4a-Hydroxytetrahydrobiopterin <=> Dihydrobiopterin + H2O (R04734, EC 4.2.1.96). Catalysed by 4a-hydroxytetrahydrobiopterin dehydratase: BIW12_10005.
Tetrahydrobiopterin <=> 7,8-Dihydrobiopterin. Tetrahydrobiopterin + NADP+ <=> 7,8-Dihydrobiopterin + NADPH + H+ (R11765, EC 1.5.1.3). Catalysed by dihydrofolate reductase: BIW12_10545.
Naringenin 7-O-beta-D-glucoside <=> Naringin. Naringin + H2O <=> Naringenin 7-O-beta-D-glucoside + beta-L-Rhamnose (R13064, EC 3.2.1.40). Catalysed by alpha-L-rhamnosidase: BIW12_01815, BIW12_05340, BIW12_07045, BIW12_07145, BIW12_07165.
Naringenin <=> Naringenin 7-O-beta-D-glucoside. Naringenin 7-O-beta-D-glucoside + H2O <=> Naringenin + beta-D-Glucose (R13081, EC 3.2.1.21). Catalysed by beta-glucosidase: BIW12_02565, BIW12_10500, BIW12_11645, BIW12_12945.
(S)-4-Hydroxymandelonitrile <=> Dhurrin. Dhurrin + H2O <=> (S)-4-Hydroxymandelonitrile + beta-D-Glucose (R10035, EC 3.2.1.21). Catalysed by beta-glucosidase: BIW12_02565, BIW12_10500, BIW12_11645, BIW12_12945.
L-Ribulose 5-phosphate <=> L-Ribulose. ATP + L-Ribulose <=> ADP + L-Ribulose 5-phosphate (R02439, EC 2.7.1.16). Catalysed by L-ribulokinase: BIW12_00205.
Molybdoenzyme molybdenum cofactor <=> Guanylyl molybdenum cofactor. Molybdoenzyme molybdenum cofactor + GTP <=> Guanylyl molybdenum cofactor + Diphosphate (R11581, EC 2.7.7.77). Catalysed by molybdenum cofactor guanylyltransferase: BIW12_13095.
Propanoate <=> Propanoyl-CoA. ATP + Propanoate + CoA <=> AMP + Diphosphate + Propanoyl-CoA (R00925, EC 6.2.1.1). Catalysed by acetyl-CoA synthetase: BIW12_04505, BIW12_14365.
Propanoate <=> Propanoyl phosphate. ATP + Propanoate <=> ADP + Propanoyl phosphate (R01353, EC 2.7.2.1). Catalysed by acetate kinase: BIW12_14825.
D-Tagatose 6-phosphate <=> D-Tagatose 1,6-bisphosphate. D-Tagatose 6-phosphate + ATP <=> D-Tagatose 1,6-bisphosphate + ADP (R03236, EC 2.7.1.11). Catalysed by 6-phosphofructokinase 1: BIW12_15115.
D-Tagatose 6-phosphate <=> D-Tagatose 1,6-bisphosphate. CTP + D-Tagatose 6-phosphate <=> CDP + D-Tagatose 1,6-bisphosphate (R03237, EC 2.7.1.11). Catalysed by 6-phosphofructokinase 1: BIW12_15115.
D-Tagatose 6-phosphate <=> D-Tagatose 1,6-bisphosphate. UTP + D-Tagatose 6-phosphate <=> UDP + D-Tagatose 1,6-bisphosphate (R03238, EC 2.7.1.11). Catalysed by 6-phosphofructokinase 1: BIW12_15115.
D-Tagatose 6-phosphate <=> D-Tagatose 1,6-bisphosphate. ITP + D-Tagatose 6-phosphate <=> IDP + D-Tagatose 1,6-bisphosphate (R03239, EC 2.7.1.11). Catalysed by 6-phosphofructokinase 1: BIW12_15115.
Agmatine <=> N-Carbamoylputrescine. Agmatine + H2O <=> N-Carbamoylputrescine + Ammonia (R01416, EC 3.5.3.12). Catalysed by agmatine deiminase: BIW12_00745.
N-Carbamoylputrescine <=> Putrescine. N-Carbamoylputrescine + H2O <=> Putrescine + CO2 + Ammonia (R01152, EC 3.5.1.53). Catalysed by N-carbamoylputrescine amidase: BIW12_00730.
Putrescine <=> N-Acetylputrescine. Acetyl-CoA + Putrescine <=> CoA + N-Acetylputrescine (R01154, EC 2.3.1.57). Catalysed by diamine N-acetyltransferase: BIW12_11065.
L-Glutamate 5-semialdehyde <=> L-Glutamate. L-Glutamate 5-semialdehyde + NAD+ + H2O <=> L-Glutamate + NADH + H+ (R00245, EC 1.2.1.88). Catalysed by 1-pyrroline-5-carboxylate dehydrogenase: BIW12_09470.
3'-Phosphoadenylyl sulfate <=> Adenylyl sulfate. 3'-Phosphoadenylyl sulfate + H2O <=> Adenylyl sulfate + Orthophosphate (R00508, EC 3.1.3.7). Catalysed by bifunctional oligoribonuclease and PAP phosphatase NrnA: BIW12_02820.
D-Galactose <=> D-Tagatose (R13545, EC 5.3.1.4). Catalysed by L-arabinose isomerase: BIW12_00195.
Arabinan <=> L-Arabinose. Arabinan + H2O <=> Arabinan + L-Arabinose (R01762, EC 3.2.1.55). Catalysed by alpha-L-arabinofuranosidase: BIW12_00210, BIW12_00230; arabinoxylan arabinofuranohydrolase: BIW12_10375, BIW12_10385.
Lactose <=> alpha-D-Glucose + D-Galactose. Lactose + H2O <=> alpha-D-Glucose + D-Galactose (R01678, EC 3.2.1.23). Catalysed by beta-galactosidase: BIW12_04960, BIW12_05335, BIW12_05395, BIW12_06225, BIW12_07060, BIW12_07185, BIW12_07190, BIW12_07925, BIW12_10255, BIW12_10455, BIW12_12145, BIW12_12160.
Raffinose <=> Sucrose. Raffinose + H2O <=> D-Galactose + Sucrose (R01103, EC 3.2.1.22). Catalysed by alpha-galactosidase: BIW12_09755, BIW12_09780.
Raffinose <=> Melibiose. Raffinose + H2O <=> Melibiose + D-Fructose (R02410, EC 3.2.1.26). Catalysed by beta-fructofuranosidase: BIW12_05005.
Melibiose <=> D-Glucose. Melibiose + H2O <=> D-Galactose + D-Glucose (R01101, EC 3.2.1.22). Catalysed by alpha-galactosidase: BIW12_09755, BIW12_09780.
Stachyose <=> D-Gal alpha 1->6D-Gal alpha 1->6D-Glucose. Stachyose + H2O <=> D-Gal alpha 1->6D-Gal alpha 1->6D-Glucose + D-Fructose (R03635, EC 3.2.1.26). Catalysed by beta-fructofuranosidase: BIW12_05005.
D-Gal alpha 1->6D-Gal alpha 1->6D-Glucose <=> D-Galactose. D-Gal alpha 1->6D-Gal alpha 1->6D-Glucose + H2O <=> D-Galactose + Melibiose (R05549, EC 3.2.1.22). Catalysed by alpha-galactosidase: BIW12_09755, BIW12_09780.
Raffinose <=> Stachyose. Stachyose + H2O <=> Raffinose + D-Galactose (R03634, EC 3.2.1.22). Catalysed by alpha-galactosidase: BIW12_09755, BIW12_09780.
sn-Glycerol 3-phosphate <=> Glycerone phosphate. sn-Glycerol 3-phosphate + NAD+ <=> Glycerone phosphate + NADH + H+ (R00842, EC 1.1.1.94). Catalysed by glycerol-3-phosphate dehydrogenase (NAD(P)+): BIW12_07235.
sn-Glycerol 3-phosphate <=> Glycerone phosphate. sn-Glycerol 3-phosphate + NADP+ <=> Glycerone phosphate + NADPH + H+ (R00844, EC 1.1.1.94). Catalysed by glycerol-3-phosphate dehydrogenase (NAD(P)+): BIW12_07235.
sn-Glycerol 3-phosphate <=> Glycerol. ATP + Glycerol <=> ADP + sn-Glycerol 3-phosphate (R00847, EC 2.7.1.30). Catalysed by glycerol kinase: BIW12_14925.
sn-Glycerol 3-phosphate <=> Glycerone phosphate. sn-Glycerol 3-phosphate + FAD <=> Glycerone phosphate + FADH2 (R00848, EC 1.1.5.3). Catalysed by glycerol-3-phosphate dehydrogenase: BIW12_03845.
1,2-Diacyl-sn-glycerol <=> Phosphatidate. ATP + 1,2-Diacyl-sn-glycerol <=> ADP + Phosphatidate (R02240, EC 2.7.1.107). Catalysed by diacylglycerol kinase (ATP): BIW12_15800.
N-Acetyl-D-glucosamine 6-phosphate <=> N-Acetylmuramic acid 6-phosphate. (R)-Lactate + N-Acetyl-D-glucosamine 6-phosphate <=> N-Acetylmuramic acid 6-phosphate + H2O (R08555, EC 4.2.1.126). Catalysed by N-acetylmuramic acid 6-phosphate etherase: BIW12_15435.
Phytic acid <=> D-myo-Inositol 1,2,4,5,6-pentakisphosphate. Phytic acid + H2O <=> D-myo-Inositol 1,2,4,5,6-pentakisphosphate + Orthophosphate (R03371, EC 3.1.3.8). Catalysed by 3-phytase: BIW12_08675.
Lactosylceramide <=> Globotriaosylceramide. H2O + Globotriaosylceramide <=> D-Galactose + Lactosylceramide (R05961, EC 3.2.1.22). Catalysed by alpha-galactosidase: BIW12_09755, BIW12_09780.
Globotriaosylceramide <=> Globoside. H2O + Globoside <=> N-Acetyl-D-galactosamine + Globotriaosylceramide (R05963, EC 3.2.1.52). Catalysed by hexosaminidase: BIW12_12925.
GM3 <=> GM2. GM2 + H2O <=> GM3 + N-Acetyl-D-galactosamine (R06004, EC 3.2.1.52). Catalysed by hexosaminidase: BIW12_12925.
5-Dehydro-4-deoxy-D-glucuronate <=> (4S)-4,6-Dihydroxy-2,5-dioxohexanoate (R04383, EC 5.3.1.17). Catalysed by 4-deoxy-L-threo-5-hexosulose-uronate ketol-isomerase: BIW12_10115.
4-Deoxy-L-threo-hex-4-enopyranuronate <=> 5-Dehydro-4-deoxy-D-glucuronate (R13196, EC 4.2.99.25). Catalysed by unsaturated pyranuronate lyase: BIW12_01715.
D-Glucose 6-phosphate <=> D-Fructose 6-phosphate (R00771, EC 5.3.1.9). Catalysed by glucose-6-phosphate isomerase: BIW12_07370.
Lactosylceramide <=> Glucosylceramide. Lactosylceramide + H2O <=> Glucosylceramide + D-Galactose (R03355, EC 3.2.1.23). Catalysed by beta-galactosidase: BIW12_04960, BIW12_05335, BIW12_05395, BIW12_06225, BIW12_07060, BIW12_07185, BIW12_07190, BIW12_07925, BIW12_10255, BIW12_10455, BIW12_12145, BIW12_12160.
Lactosylceramide sulfate <=> Gangliotriaosylceramide-II3 sulfate. Gangliotriaosylceramide-II3 sulfate + H2O <=> Lactosylceramide sulfate + N-Acetyl-D-galactosamine (R12963, EC 3.2.1.52). Catalysed by hexosaminidase: BIW12_12925.
Cys-Gly <=> Glycine + L-Cysteine. Cys-Gly + H2O <=> L-Cysteine + Glycine (R00899, EC 3.4.11.1, 3.4.11.2, 3.4.13.-). Catalysed by leucyl aminopeptidase: BIW12_14610; aminopeptidase N: BIW12_14810; dipeptidase D: BIW12_02695.
R-S-Cysteinylglycine <=> S-Substituted L-cysteine. R-S-Cysteinylglycine + H2O <=> S-Substituted L-cysteine + Glycine (R04951, EC 3.4.11.1, 3.4.11.2, 3.4.13.-). Catalysed by leucyl aminopeptidase: BIW12_14610; aminopeptidase N: BIW12_14810; dipeptidase D: BIW12_02695.
Glutathione disulfide <=> Glutathione. Hydrogen peroxide + 2 Glutathione <=> Glutathione disulfide + 2 H2O (R00274, EC 1.11.1.9). Catalysed by glutathione peroxidase: BIW12_15695.
L-Fucono-1,5-lactone <=> L-Fuconate. L-Fucono-1,5-lactone + H2O <=> L-Fuconate (R10689, EC 3.1.1.120). Catalysed by L-fucono-1,5-lactonase: BIW12_13830.
4-Hydroxy-2-oxoglutarate <=> Glyoxylate. 4-Hydroxy-2-oxoglutarate <=> Pyruvate + Glyoxylate (R00470, EC 4.1.3.42). Catalysed by 2-dehydro-3-deoxyphosphogluconate aldolase / (4S)-4-hydroxy-2-oxoglutarate aldolase: BIW12_10135.
L-Asparagine <=> L-Aspartate. L-Asparagine + H2O <=> L-Aspartate + Ammonia (R00485, EC 3.5.1.1). Catalysed by L-asparaginase: BIW12_05020.
L-Asparagine <=> L-Aspartate. ATP + L-Aspartate + L-Glutamine + H2O <=> AMP + Diphosphate + L-Asparagine + L-Glutamate (R00578, EC 6.3.5.4). Catalysed by asparagine synthase (glutamine-hydrolysing): BIW12_06610.
ITP <=> IMP. ITP + H2O <=> IMP + Diphosphate (R00720, EC 3.6.1.66). Catalysed by XTP/dITP diphosphohydrolase: BIW12_02680.
ITP <=> IDP. ATP + IDP <=> ADP + ITP (R00722, EC 2.7.4.6). Catalysed by nucleoside-diphosphate kinase: BIW12_01250.
Dolichyl phosphate D-mannose <=> GDP-mannose + Dolichyl phosphate. GDP-mannose + Dolichyl phosphate <=> GDP + Dolichyl phosphate D-mannose (R01009, EC 2.4.1.83). Catalysed by dolichol-phosphate mannosyltransferase: BIW12_07895.
O-Acetyl-L-homoserine <=> L-Homocysteine. O-Acetyl-L-homoserine + Hydrogen sulfide <=> L-Homocysteine + Acetate (R01287, EC 2.5.1.49). Catalysed by O-acetylhomoserine (thiol)-lyase: BIW12_09835.
2-Oxosuccinamate <=> Oxaloacetate. 2-Oxosuccinamate + H2O <=> Oxaloacetate + Ammonia (R00348, EC 3.5.1.3). Catalysed by omega-amidase: BIW12_07585.
1,4-beta-D-Xylan <=> D-Xylose. D-Xylose + 1,4-beta-D-Xylan <=> 1,4-beta-D-Xylan + H2O (R01433, EC 3.2.1.37). Catalysed by xylan 1,4-beta-xylosidase: BIW12_10390, BIW12_12625.
D-Xylose <=> D-Xylulose (R01432, EC 5.3.1.5). Catalysed by xylose isomerase: BIW12_04625.
Cob(I)alamin <=> Cobamide coenzyme. ATP + Cob(I)alamin <=> Triphosphate + Cobamide coenzyme (R01492, EC 2.5.1.17). Catalysed by cob(I)alamin adenosyltransferase: BIW12_01740.
Deoxycytidine <=> dCMP. dCMP + H2O <=> Deoxycytidine + Orthophosphate (R01664, EC 3.1.3.5). Catalysed by 5'-nucleotidase: BIW12_08685; 5'/3'-nucleotidase: BIW12_04300.
Deoxycytidine <=> dCMP. ATP + Deoxycytidine <=> ADP + dCMP (R01666, EC 2.7.1.74). Catalysed by deoxyadenosine/deoxycytidine kinase: BIW12_10610.
Pyridoxal <=> Pyridoxamine. Pyridoxamine + H2O + Oxygen <=> Pyridoxal + Ammonia + Hydrogen peroxide (R01710, EC 1.4.3.5). Catalysed by pyridoxamine 5'-phosphate oxidase: BIW12_00585.
Pyridoxal <=> Pyridoxine. Pyridoxine + Oxygen <=> Pyridoxal + Hydrogen peroxide (R01711, EC 1.4.3.5). Catalysed by pyridoxamine 5'-phosphate oxidase: BIW12_00585.
O-Acetyl-L-homoserine <=> L-Homocysteine. O-Acetyl-L-homoserine + Thiosulfate + Thioredoxin + H+ <=> L-Homocysteine + Sulfite + Thioredoxin disulfide + Acetate (R02026). Catalysed by O-acetylhomoserine (thiol)-lyase: BIW12_09835.
Nicotinamide-beta-riboside <=> Nicotinamide. Nicotinamide-beta-riboside + Orthophosphate <=> Nicotinamide + alpha-D-Ribose 1-phosphate (R02294, EC 2.4.2.1). Catalysed by purine-nucleoside phosphorylase: BIW12_11715.
Nicotinamide-beta-riboside <=> Nicotinamide D-ribonucleotide. Nicotinamide D-ribonucleotide + H2O <=> Nicotinamide-beta-riboside + Orthophosphate (R02323, EC 3.1.3.5). Catalysed by 5'-nucleotidase: BIW12_08685; 5'/3'-nucleotidase: BIW12_04300.
Nicotinamide D-ribonucleotide <=> NAD+. ATP + Nicotinamide D-ribonucleotide <=> Diphosphate + NAD+ (R00137, EC 2.7.7.18). Catalysed by nicotinate-nucleotide adenylyltransferase: BIW12_07255.
L-Rhamnose <=> L-Rhamnulose (R02437, EC 5.3.1.14). Catalysed by L-rhamnose isomerase / sugar isomerase: BIW12_12215.
Deoxycytidine <=> Deoxyuridine. Deoxycytidine + H2O <=> Deoxyuridine + Ammonia (R02485, EC 3.5.4.5). Catalysed by cytidine deaminase: BIW12_03865.
Deoxyuridine <=> dUMP. ATP + Deoxyuridine <=> ADP + dUMP (R02099, EC 2.7.1.21). Catalysed by thymidine kinase: BIW12_07750.
Deoxyuridine <=> dUMP. dUMP + H2O <=> Deoxyuridine + Orthophosphate (R02102, EC 3.1.3.5). Catalysed by 5'-nucleotidase: BIW12_08685; 5'/3'-nucleotidase: BIW12_04300.
Deoxyuridine <=> Uracil. Deoxyuridine + Orthophosphate <=> Uracil + 2-Deoxy-D-ribose 1-phosphate (R02484, EC 2.4.2.3, 2.4.2.1). Catalysed by uridine phosphorylase: BIW12_14285; purine-nucleoside phosphorylase: BIW12_11715.
beta-D-Fructose 6-phosphate <=> alpha-D-Glucose 6-phosphate. alpha-D-Glucose 6-phosphate <=> beta-D-Fructose 6-phosphate (R02740, EC 5.3.1.9). Catalysed by glucose-6-phosphate isomerase: BIW12_07370.
2-Deoxy-D-ribose 5-phosphate <=> D-Glyceraldehyde 3-phosphate. 2-Deoxy-D-ribose 5-phosphate <=> D-Glyceraldehyde 3-phosphate + Acetaldehyde (R01066, EC 4.1.2.4). Catalysed by deoxyribose-phosphate aldolase: BIW12_08740.
3-Oxoacyl-[acyl-carrier protein] <=> (3R)-3-Hydroxyacyl-[acyl-carrier protein]. (3R)-3-Hydroxyacyl-[acyl-carrier protein] + NADP+ <=> 3-Oxoacyl-[acyl-carrier protein] + NADPH + H+ (R02767, EC 1.1.1.100). Catalysed by 3-oxoacyl-[acyl-carrier protein] reductase: BIW12_14485.
(3R)-3-Hydroxyacyl-[acyl-carrier protein] <=> trans-2,3-Dehydroacyl-[acyl-carrier protein]. (3R)-3-Hydroxyacyl-[acyl-carrier protein] <=> trans-2,3-Dehydroacyl-[acyl-carrier protein] + H2O (R10208, EC 4.2.1.59). Catalysed by UDP-3-O-[3-hydroxymyristoyl] N-acetylglucosamine deacetylase / 3-hydroxyacyl-[acyl-carrier-protein] dehydratase: BIW12_14455.
UDP-N-acetylmuramoyl-L-alanine <=> UDP-N-acetylmuramoyl-L-alanyl-D-glutamate. ATP + UDP-N-acetylmuramoyl-L-alanine + D-Glutamate <=> ADP + Orthophosphate + UDP-N-acetylmuramoyl-L-alanyl-D-glutamate (R02783, EC 6.3.2.9). Catalysed by UDP-N-acetylmuramoylalanine--D-glutamate ligase: BIW12_09695.
UDP-N-acetylmuramoyl-L-alanyl-gamma-D-glutamyl-L-lysine <=> UDPMurNAc(oyl-L-Ala-D-gamma-Glu-L-Lys-D-Ala-D-Ala). ATP + UDP-N-acetylmuramoyl-L-alanyl-gamma-D-glutamyl-L-lysine + D-Alanyl-D-alanine <=> ADP + Orthophosphate + UDPMurNAc(oyl-L-Ala-D-gamma-Glu-L-Lys-D-Ala-D-Ala) (R04573, EC 6.3.2.10). Catalysed by Alr-MurF fusion protein: BIW12_04915; UDP-N-acetylmuramoyl-tripeptide--D-alanyl-D-alanine ligase: BIW12_03850.
UDPMurNAc(oyl-L-Ala-D-gamma-Glu-L-Lys-D-Ala-D-Ala) <=> MurAc(oyl-L-Ala-D-gamma-Glu-L-Lys-D-Ala-D-Ala)-diphospho-undecaprenol. UDPMurNAc(oyl-L-Ala-D-gamma-Glu-L-Lys-D-Ala-D-Ala) + di-trans,poly-cis-Undecaprenyl phosphate <=> UMP + MurAc(oyl-L-Ala-D-gamma-Glu-L-Lys-D-Ala-D-Ala)-diphospho-undecaprenol (R05629, EC 2.7.8.13). Catalysed by phospho-N-acetylmuramoyl-pentapeptide-transferase: BIW12_09690.
MurAc(oyl-L-Ala-D-gamma-Glu-L-Lys-D-Ala-D-Ala)-diphospho-undecaprenol <=> Undecaprenyl-diphospho-N-acetylmuramoyl-(N-acetylglucosamine)-L-alanyl-gamma-D-glutamyl-L-lysyl-D-alanyl-D-alanine. MurAc(oyl-L-Ala-D-gamma-Glu-L-Lys-D-Ala-D-Ala)-diphospho-undecaprenol + UDP-N-acetyl-alpha-D-glucosamine <=> Undecaprenyl-diphospho-N-acetylmuramoyl-(N-acetylglucosamine)-L-alanyl-gamma-D-glutamyl-L-lysyl-D-alanyl-D-alanine + UDP (R05662, EC 2.4.1.227). Catalysed by UDP-N-acetylglucosamine--N-acetylmuramyl-(pentapeptide) pyrophosphoryl-undecaprenol N-acetylglucosamine transferase: BIW12_09705.
XTP <=> Xanthosine 5'-phosphate. XTP + H2O <=> Xanthosine 5'-phosphate + Diphosphate (R02720, EC 3.6.1.66). Catalysed by XTP/dITP diphosphohydrolase: BIW12_02680.
Pantetheine <=> Pantetheine 4'-phosphate. ATP + Pantetheine <=> ADP + Pantetheine 4'-phosphate (R02971, EC 2.7.1.33). Catalysed by type III pantothenate kinase: BIW12_04430.
UDP-N-acetylmuramoyl-L-alanine <=> UDP-N-acetylmuramate. ATP + UDP-N-acetylmuramate + L-Alanine <=> ADP + Orthophosphate + UDP-N-acetylmuramoyl-L-alanine (R03193, EC 6.3.2.8). Catalysed by UDP-N-acetylmuramate--alanine ligase: BIW12_09710.
3'-AMP <=> Adenosine. 3'-AMP + H2O <=> Adenosine + Orthophosphate (R01562, EC 3.1.3.6). Catalysed by 5'/3'-nucleotidase: BIW12_04300.
3'-UMP <=> Uridine. 3'-UMP + H2O <=> Uridine + Orthophosphate (R01877, EC 3.1.3.6). Catalysed by 5'/3'-nucleotidase: BIW12_04300.
Cyanate <=> Carbamate. Cyanate + H+ + HCO3- <=> CO2 + Carbamate (R03546, EC 4.2.1.104). Catalysed by cyanate lyase: BIW12_07540.
Carbamate <=> Carbamoyl phosphate. ATP + Carbamate <=> ADP + Carbamoyl phosphate (R01395, EC 6.3.5.5). Catalysed by carbamoyl-phosphate synthase large subunit: BIW12_01490; carbamoyl-phosphate synthase small subunit: BIW12_03450.
L-Selenocysteine <=> L-Alanine + Hydrogen selenide. L-Selenocysteine + Reduced acceptor <=> Hydrogen selenide + L-Alanine + Acceptor (R03599, EC 4.4.1.16). Catalysed by cysteine desulfurase / selenocysteine lyase: BIW12_06005.
Glutaminyl-tRNA <=> L-Glutamine. ATP + L-Glutamine + tRNA(Gln) <=> AMP + Diphosphate + Glutaminyl-tRNA (R03652, EC 6.1.1.18). Catalysed by glutaminyl-tRNA synthetase: BIW12_06545.
Phylloquinone <=> Phylloquinol. Phylloquinone + NADH + H+ <=> Phylloquinol + NAD+ (R03816, EC 1.6.5.2). Catalysed by NAD(P)H dehydrogenase (quinone): BIW12_00290.
Glutaminyl-tRNA <=> L-Glutamyl-tRNA(Gln). Glutaminyl-tRNA + L-Glutamate + Orthophosphate + ADP <=> L-Glutamyl-tRNA(Gln) + L-Glutamine + ATP + H2O (R03905, EC 6.3.5.7). Catalysed by aspartyl-tRNA(Asn)/glutamyl-tRNA(Gln) amidotransferase subunit A: BIW12_11405.
3'-CMP <=> Cytidine. 3'-CMP + H2O <=> Cytidine + Orthophosphate (R02370, EC 3.1.3.6). Catalysed by 5'/3'-nucleotidase: BIW12_04300.
Globoside <=> alpha-D-Galactosyl-(1->4)-beta-D-galactosyl-(1->4)-beta-D-glucosyl-(1<->1)-ceramide. alpha-D-Galactosyl-(1->4)-beta-D-galactosyl-(1->4)-beta-D-glucosyl-(1<->1)-ceramide + N-Acetyl-D-galactosamine <=> Globoside + H2O (R04184, EC 3.2.1.52). Catalysed by hexosaminidase: BIW12_12925.
alpha-D-Galactosyl-(1->4)-beta-D-galactosyl-(1->4)-beta-D-glucosyl-(1<->1)-ceramide <=> Lactosylceramide. alpha-D-Galactosyl-(1->4)-beta-D-galactosyl-(1->4)-beta-D-glucosyl-(1<->1)-ceramide + H2O <=> D-Galactose + Lactosylceramide (R03618, EC 3.2.1.22). Catalysed by alpha-galactosidase: BIW12_09755, BIW12_09780.
N-Acetyl-D-galactosaminyl-(N-acetylneuraminyl)-D-galactosyl-D-glucosylceramide <=> GM3. N-Acetyl-D-galactosaminyl-(N-acetylneuraminyl)-D-galactosyl-D-glucosylceramide + H2O <=> GM3 + N-Acetyl-D-galactosamine (R04586, EC 3.2.1.52). Catalysed by hexosaminidase: BIW12_12925.
Selenohomocysteine <=> L-Selenomethionine. Selenohomocysteine + 5-Methyltetrahydropteroyltri-L-glutamate <=> L-Selenomethionine + Tetrahydropteroyltri-L-glutamate (R09365, EC 2.1.1.13, 2.1.1.14). Catalysed by 5-methyltetrahydrofolate--homocysteine methyltransferase: BIW12_04130; 5-methyltetrahydropteroyltriglutamate--homocysteine methyltransferase: BIW12_08140.
L-Selenomethionine <=> Selenomethionyl-tRNA(Met). ATP + L-Selenomethionine + tRNA(Met) <=> AMP + Diphosphate + Selenomethionyl-tRNA(Met) (R04773, EC 6.1.1.10). Catalysed by methionyl-tRNA synthetase: BIW12_06075.
GA2 <=> Lactosylceramide. GA2 + H2O <=> Lactosylceramide + N-Acetyl-D-galactosamine (R03492, EC 3.2.1.52). Catalysed by hexosaminidase: BIW12_12925.
Guanosine 3'-phosphate <=> Guanosine. Guanosine 3'-phosphate + H2O <=> Guanosine + Orthophosphate (R02148, EC 3.1.3.6). Catalysed by 5'/3'-nucleotidase: BIW12_04300.
L-Allothreonine <=> Glycine. L-Allothreonine <=> Glycine + Acetaldehyde (R06171, EC 4.1.2.48). Catalysed by threonine aldolase: BIW12_12605.
Linamarin <=> Acetone cyanohydrin. Linamarin + H2O <=> Acetone cyanohydrin + beta-D-Glucose (R10040, EC 3.2.1.21). Catalysed by beta-glucosidase: BIW12_02565, BIW12_10500, BIW12_11645, BIW12_12945.
(S)-2-Aminobutanoate <=> 2-Oxobutanoate. (S)-2-Aminobutanoate + 2-Oxoglutarate <=> 2-Oxobutanoate + L-Glutamate (R10991, EC 2.6.1.42). Catalysed by branched-chain amino acid aminotransferase: BIW12_01420, BIW12_01630.
Isomaltose <=> D-Glucose. Isomaltose + H2O <=> alpha-D-Glucose + D-Glucose (R01718, EC 3.2.1.10). Catalysed by oligo-1,6-glucosidase: BIW12_06045.
Daidzin <=> Daidzein. Daidzin + H2O <=> Daidzein + beta-D-Glucose (R13051, EC 3.2.1.21). Catalysed by beta-glucosidase: BIW12_02565, BIW12_10500, BIW12_11645, BIW12_12945.
beta-L-Fucopyranose <=> L-Fucono-1,5-lactone. beta-L-Fucopyranose + NADP+ <=> L-Fucono-1,5-lactone + NADPH + H+ (R13105, EC 1.1.1.435). Catalysed by L-fucose dehydrogenase: BIW12_13825.
Acyl-[acyl-carrier protein] + Malonyl-[acyl-carrier protein] <=> 3-Oxoacyl-[acyl-carrier protein] + CO2 + Acyl-carrier protein (R02768, EC 2.3.1.179). Catalysed by 3-oxoacyl-[acyl-carrier-protein] synthase II: BIW12_05600.

## Other genes on the map
BIW12_06365: F0F1 ATP synthase subunit alpha [K02111; EC 7.1.2.2, 7.2.2.1]
BIW12_05505: F0F1 ATP synthase subunit beta [K02112; EC 7.1.2.2, 7.2.2.1]
BIW12_06370: ATP synthase F1 subunit delta [K02113]
BIW12_05510: hypothetical protein [K02114]
BIW12_06360: ATP synthase F1 subunit gamma [K02115]
BIW12_08515: cytochrome c oxidase subunit I [K02274; EC 7.1.1.9]
BIW12_08755: cytochrome oxidase subunit III [K02276; EC 7.1.1.9]
BIW12_08760: cytochrome oxidase subunit III [K02276; EC 7.1.1.9]
BIW12_10025: glucosamine-6-phosphate deaminase [K02564; EC 3.5.99.6]
BIW12_12875: glucosamine-6-phosphate deaminase [K02564; EC 3.5.99.6]
BIW12_15850: glucosamine-6-phosphate deaminase [K02564; EC 3.5.99.6]
BIW12_09680: penicillin-binding protein [K03587; EC 3.4.16.4]
BIW12_07670: monofunctional biosynthetic peptidoglycan transglycosylase [K03814; EC 2.4.99.28]
BIW12_14680: FAD-dependent oxidoreductase [K03885; EC 1.6.5.9]
BIW12_06675: penicillin-binding protein [K05366; EC 2.4.99.28, 3.4.16.4]
BIW12_04280: penicillin-binding protein 2 [K05515; EC 3.4.16.4]
BIW12_06745: cytochrome C552 [K08738]
BIW12_00150: hypothetical protein [K21469; EC 3.4.16.4]
BIW12_12975: L-fucose mutarotase [K29028; EC 5.1.3.29]

## Modules complete in this genome
Lysine biosynthesis, DAP aminotransferase pathway, aspartate => lysine (M00527)
Valine/isoleucine biosynthesis, pyruvate => valine / 2-oxobutanoate => isoleucine (M00019)
Serine biosynthesis, glycerate-3P => serine (M00020)
Tryptophan biosynthesis, chorismate => tryptophan (M00023)
C10-C20 isoprenoid biosynthesis, bacteria (M00364)
Histidine biosynthesis, PRPP => histidine (M00026)
De novo purine biosynthesis, PRPP + glutamine => IMP (M00048)
Adenine ribonucleotide biosynthesis, IMP => ADP,ATP (M00049)
Guanine ribonucleotide biosynthesis, IMP => GDP,GTP (M00050)
Pyrimidine ribonucleotide biosynthesis, UMP => UDP/UTP,CDP/CTP (M00052)
Deoxyribonucleotide biosynthesis, ADP/GDP/CDP/UDP => dATP/dGTP/dCTP/dUTP (M00053)
beta-Oxidation, acyl-CoA synthesis (M00086)
CMP-KDO biosynthesis, ribulose-5P => CMP-KDO (M00063)
NADH:quinone oxidoreductase, prokaryotes (M00144)
Citrate cycle, first carbon oxidation, oxaloacetate => 2-oxoglutarate (M00010)
Citrate cycle, second carbon oxidation, 2-oxoglutarate => oxaloacetate (M00011)
Glycolysis, core module involving three-carbon compounds (M00002)
Gluconeogenesis, oxaloacetate => fructose-6P (M00003)
PRPP biosynthesis, ribose-5P => PRPP (M00005)
NAD biosynthesis, aspartate => quinolinate => NAD (M00115)
Pentose phosphate pathway, non-oxidative phase, fructose-6P => ribose-5P (M00007)
Citrate cycle (TCA cycle, Krebs cycle) (M00009)
Proline biosynthesis, glutamate => proline (M00015)
Threonine biosynthesis, aspartate => homoserine => threonine (M00018)
Coenzyme A biosynthesis, pantothenate => CoA (M00120)
Heme biosynthesis, plants and bacteria, glutamate => heme (M00121)
Biotin biosynthesis, pimeloyl-ACP/CoA => biotin (M00123)
Assimilatory sulfate reduction, sulfate => H2S (M00176)
Isoleucine biosynthesis, pyruvate => 2-oxobutanoate (M00535)
Cytochrome c oxidase, prokaryotes (M00155)
Glycine cleavage system (M00621)
Galactose degradation, Leloir pathway, galactose => alpha-D-glucose-1P (M00632)
UDP-Gal biosynthesis, Gal => UDP-Gal (M00554)
Isoleucine biosynthesis, threonine => 2-oxobutanoate => isoleucine (M00570)
Galacturonate degradation, bacteria, galacturonate => pyruvate + glyceraldehyde-3P (M00631)
F-type ATPase, prokaryotes and chloroplasts (M00157)
Phosphate acetyltransferase-acetate kinase pathway, acetyl-CoA => acetate (M00579)
Leucine biosynthesis, 2-oxoisovalerate => 2-oxoisocaproate (M00432)
Fatty acid biosynthesis, initiation (M00082)
Fatty acid biosynthesis, elongation (M00083)
CAM (Crassulacean acid metabolism), dark (M00168)
Pyruvate oxidation, pyruvate => acetyl-CoA (M00307)
Phosphatidylethanolamine (PE) biosynthesis, PA => PS => PE (M00093)
dTDP-L-Rha biosynthesis, Glc-1P => dTDP-L-Rha (M00793)
Glycogen biosynthesis, glucose-1P => glycogen/starch (M00854)
Lipoic acid biosynthesis, plants and bacteria, octanoyl-ACP => dihydrolipoyl-E2/H (M00881)
Proline degradation, proline => glutamate (M00970)
Proline metabolism (M00972)
GDP-L-Fuc biosynthesis, GDP-Man => GDP-L-Fuc (M01016)
UDP-GalNAcA biosynthesis, UDP-GlcNAc => UDP-GalNAcA (M01036)
Zeaxanthin biosynthesis, lycopene => beta-carotene => zeaxanthin (M01045)
GDP-Man biosynthesis, Fru-6P => GDP-Man (M01000)

## Related pathways
Glycolysis / Gluconeogenesis; Citrate cycle (TCA cycle); Pentose phosphate pathway; Pentose and glucuronate interconversions; Fructose and mannose metabolism; Galactose metabolism; Ascorbate and aldarate metabolism; Fatty acid biosynthesis; Fatty acid degradation; Ubiquinone and other terpenoid-quinone biosynthesis; Oxidative phosphorylation; Arginine biosynthesis; Purine metabolism; Pyrimidine metabolism; Alanine, aspartate and glutamate metabolism; Glycine, serine and threonine metabolism; Monobactam biosynthesis; Cysteine and methionine metabolism; Valine, leucine and isoleucine degradation; Valine, leucine and isoleucine biosynthesis; Lysine biosynthesis; Lysine degradation; Arginine and proline metabolism; Carbapenem biosynthesis; Histidine metabolism; Tyrosine metabolism; Phenylalanine metabolism; Chlorocyclohexane and chlorobenzene degradation; Benzoate degradation; Fluorobenzoate degradation; Tryptophan metabolism; Phenylalanine, tyrosine and tryptophan biosynthesis; Novobiocin biosynthesis; beta-Alanine metabolism; Taurine and hypotaurine metabolism; Selenocompound metabolism; Cyanoamino acid metabolism; D-Amino acid metabolism; Glutathione metabolism; Starch and sucrose metabolism; Other glycan degradation; Amino sugar and nucleotide sugar metabolism; Streptomycin biosynthesis; Polyketide sugar unit biosynthesis; Acarbose and validamycin biosynthesis; Lipopolysaccharide biosynthesis; O-Antigen nucleotide sugar biosynthesis; Exopolysaccharide biosynthesis; Peptidoglycan biosynthesis; Teichoic acid biosynthesis; Glycerolipid metabolism; Inositol phosphate metabolism; Glycerophospholipid metabolism; alpha-Linolenic acid metabolism; Sphingolipid metabolism; Pyruvate metabolism; Toluene degradation; Glyoxylate and dicarboxylate metabolism; Propanoate metabolism; Butanoate metabolism; C5-Branched dibasic acid metabolism; One carbon pool by folate; Methane metabolism; Carbon fixation by Calvin cycle; Other carbon fixation pathways; Thiamine metabolism; Riboflavin metabolism; Vitamin B6 metabolism; Nicotinate and nicotinamide metabolism; Pantothenate and CoA biosynthesis; Biotin metabolism; Lipoic acid metabolism; Folate biosynthesis; Porphyrin metabolism; Terpenoid backbone biosynthesis; Carotenoid biosynthesis; Pinene, camphor and geraniol degradation; Nitrogen metabolism; Sulfur metabolism; Degradation of flavonoids; Biosynthesis of various plant secondary metabolites; Biosynthesis of unsaturated fatty acids
